Phenylalanine, tyrosine and tryptophan biosynthesis in an organism or community that the file does not name
Subsystem of Streptococcus_37 (cgj-tang/MAMBO_MCMC_run), a genome-scale metabolic model of an organism or community that the file does not name. It holds 18 reactions and 17 genes.
The model file names no subsystems; reactions are grouped by the subsystem or pathway that their identifiers have in BiGG, VMH, KEGG or MetaCyc, so a group may be only a fragment of its pathway.

1. Phosphoenolpyruvate:D-erythrose-4-phosphate, EC 2.5.1.54, 4.1.2.15
   H2O + Phosphoenolpyruvate + D-Erythrose4-phosphate -> Phosphate + H+ + DAHP  (cytosol_0)
   Genes: unknown gene and (kb|g.3258.peg.1787) and unknown gene

2. 2-Dehydro-3-deoxy-D-arabino-heptonate 7-phosphate phosphate-lyase, EC 4.2.3.4
   DAHP -> Phosphate + H+ + 5-Dehydroquinate  (cytosol_0)
   Genes: kb|g.3258.peg.289

3. 3-Dehydroquinate hydro-lyase, EC 4.2.1.10
   5-Dehydroquinate -> H2O + 3-Dehydroshikimate  (cytosol_0)
   Genes: kb|g.3258.peg.751

4. Shikimate:NADP+ 5-oxidoreductase, EC 1.1.1.25, 1.1.1.282
   NADP + Shikimate <-> NADPH + H+ + 3-Dehydroshikimate  (cytosol_0)
   Genes: kb|g.3258.peg.661

5. L-Aspartate:2-oxoglutarate aminotransferase, EC 2.6.1.57, 2.6.1.78
   Oxaloacetate + Pretyrosine <-> L-Aspartate + Prephenate  (cytosol_0)
   Genes: kb|g.3258.peg.1558

6. Prephenate hydro-lyase (decarboxylating), EC 4.2.1.51, 4.2.1.91
   H+ + Prephenate -> H2O + CO2 + Phenylpyruvate  (cytosol_0)
   Genes: kb|g.3258.peg.63

7. Prephenate:NADP+ oxidoreductase(decarboxylating), EC 1.3.1.13
   NADP + Prephenate -> NADPH + CO2 + p-hydroxyphenylpyruvate  (cytosol_0)
   Genes: kb|g.3258.peg.622

8. Prephenate:NAD+ oxidoreductase(decarboxylating), EC 1.3.1.12
   NAD + Prephenate -> NADH + CO2 + p-hydroxyphenylpyruvate  (cytosol_0)
   Genes: kb|g.3258.peg.622

9. ATP:shikimate 3-phosphotransferase, EC 2.7.1.71
   ATP + Shikimate <-> ADP + 3-phosphoshikimate  (cytosol_0)
   Genes: kb|g.3258.peg.231

10. Phosphoenolpyruvate:3-phosphoshikimate, EC 2.5.1.19
   Phosphoenolpyruvate + 3-phosphoshikimate <-> Phosphate + H+ + 5-O--1-Carboxyvinyl-3-phosphoshikimate  (cytosol_0)
   Genes: kb|g.3258.peg.865

11. 5-O-(1-Carboxyvinyl)-3-phosphoshikimate phosphate-lyase, EC 4.2.3.5
   5-O--1-Carboxyvinyl-3-phosphoshikimate -> Phosphate + H+ + Chorismate  (cytosol_0)
   Genes: kb|g.3258.peg.247

12. Chorismate pyruvate-lyase (amino-accepting), EC 4.1.3.27
   NH3 + Chorismate -> H2O + Pyruvate + H+ + Anthranilate  (cytosol_0)
   Genes: unknown gene and (kb|g.3258.peg.1763)

13. N-(5-Phospho-D-ribosyl)anthranilate:pyrophosphate, EC 2.4.2.18
   Anthranilate + PRPP -> PPi + N-5-phosphoribosyl-anthranilate  (cytosol_0)
   Genes: kb|g.3258.peg.1680

14. N-(5-Phospho-beta-D-ribosyl)anthranilate ketol-isomerase, EC 5.3.1.24
   N-5-phosphoribosyl-anthranilate <-> 1-(2-carboxyphenylamino)-1-deoxyribulose 5-phosphate  (cytosol_0)
   Genes: kb|g.3258.peg.1649

15. 1-(2-Carboxyphenylamino)-1-deoxy-D-ribulose-5-phosphate, EC 4.1.1.48
   H+ + 1-(2-carboxyphenylamino)-1-deoxyribulose 5-phosphate -> H2O + CO2 + Indoleglycerol phosphate  (cytosol_0)
   Genes: kb|g.3258.peg.1641

16. (1S,2R)-1-C-(indol-3-yl)glycerol 3-phosphate, EC 4.1.2.8, 4.2.1.20
   Indoleglycerol phosphate <-> Glyceraldehyde3-phosphate + indol  (cytosol_0)
   Genes: (kb|g.3258.peg.1508) and ((kb|g.3258.peg.9) or (kb|g.3258.peg.1369))

17. L-Serine hydro-lyase (adding indoleglycerol-phosphate), EC 4.2.1.122, 4.2.1.20
   L-Serine + indol -> H2O + L-Tryptophan  (cytosol_0)
   Genes: (kb|g.3258.peg.1508) and ((kb|g.3258.peg.9) or (kb|g.3258.peg.1369))

18. Chorismate pyruvate-lyase (amino-accepting), EC 4.1.3.27
   L-Glutamine + Chorismate -> Pyruvate + L-Glutamate + H+ + Anthranilate  (cytosol_0)
   Genes: unknown gene and (kb|g.3258.peg.1763)

Genes: kb|g.3258.peg.289, kb|g.3258.peg.1787, kb|g.3258.peg.1508, kb|g.3258.peg.9, kb|g.3258.peg.1369, kb|g.3258.peg.1641, kb|g.3258.peg.751, kb|g.3258.peg.1558, kb|g.3258.peg.63, kb|g.3258.peg.1763, kb|g.3258.peg.247, kb|g.3258.peg.865, kb|g.3258.peg.622, kb|g.3258.peg.231, kb|g.3258.peg.1649, kb|g.3258.peg.661, kb|g.3258.peg.1680